One subsystem of BiGGr 562_61705, a genome-scale metabolic model of Escherichia coli (genome 562.61705): 26 reactions and 21 genes.
The model file names no subsystems; reactions are grouped by the subsystem or pathway that their identifiers have in BiGG, VMH, KEGG or MetaCyc, so a group may be only a fragment of its pathway.

- (S)-dihydroorotate + H2O <=> N-carbamoyl-L-aspartate(2-) + hydron in the cytosol. dihydroorotase (EC 3.5.2.3), encoded by FDFLGJJA_01718. Rhea 24296.
- hydron + orotidine 5'-phosphate(3-) => CO2 + uridine 5'-monophosphate(2-) in the cytosol. orotidine-5'-phosphate decarboxylase (EC 4.1.1.23), encoded by FDFLGJJA_02082. Rhea 11596.
- guanosine 5'-monophosphate(2-) + 2 hydron + NADPH(4-) => IMP(2-) + NADP(3-) + ammonium in the cytosol. GMP reductase (EC 1.7.1.7), encoded by FDFLGJJA_00750. Rhea 17185.
- H2O + IMP(2-) <=> 5-formamido-1-(5-phospho-D-ribosyl)imidazole-4-carboxamide(2-) in the cytosol. IMP cyclohydrolase (EC 2.1.2.3, 3.5.4.10), encoded by FDFLGJJA_00133. Rhea 18445.
- (6R)-10-formyltetrahydrofolate(2-) + 5-amino-1-(5-phospho-D-ribosyl)imidazole-4-carboxamide(2-) <=> 5-formamido-1-(5-phospho-D-ribosyl)imidazole-4-carboxamide(2-) + (6S)-5,6,7,8-tetrahydrofolate(2-) in the cytosol. phosphoribosylaminoimidazolecarboxamide formyltransferase (EC 2.1.2.3), encoded by FDFLGJJA_00133. Rhea 22192.
- (6R)-10-formyltetrahydrofolate(2-) + N(1)-(5-phospho-beta-D-ribosyl)glycinamide(1-) <=> N(2)-formyl-N(1)-(5-phospho-beta-D-ribosyl)glycinamide(2-) + hydron + (6S)-5,6,7,8-tetrahydrofolate(2-) in the cytosol. phosphoribosylglycinamide formyltransferase (EC 2.1.2.2), encoded by FDFLGJJA_03240. Rhea 15053.
- ATP(4-) + N(2)-formyl-N(1)-(5-phospho-beta-D-ribosyl)glycinamide(2-) + L-glutamine + H2O => ADP(3-) + 2-formamido-N(1)-(5-O-phosphonato-beta-D-ribosyl)acetamidine + L-glutamate(1-) + hydron + phosphate in the cytosol. phosphoribosylformylglycinamidine synthase (EC 6.3.5.3), encoded by FDFLGJJA_03348. Rhea 17129.
- ATP(4-) + glycine + 5-phospho-beta-D-ribosylaminium(1-) <=> ADP(3-) + N(1)-(5-phospho-beta-D-ribosyl)glycinamide(1-) + hydron + phosphate in the cytosol. phosphoribosylglycinamide synthase (EC 6.3.4.13), encoded by FDFLGJJA_00132. Rhea 17453.
- ATP(4-) + formate + N(1)-(5-phospho-beta-D-ribosyl)glycinamide(1-) => ADP(3-) + N(2)-formyl-N(1)-(5-phospho-beta-D-ribosyl)glycinamide(2-) + hydron + phosphate in the cytosol. GAR transformylase-T (EC 2.1.2, 2.1.2.-), encoded by FDFLGJJA_02573. Rhea 24829.
- H2O + IMP(2-) + NAD(1-) => hydron + NADH(2-) + 5'-xanthylate(2-) in the cytosol. IMP dehydrogenase (EC 1.1.1.205), encoded by FDFLGJJA_03302. Rhea 11708.
- ATP(4-) + L-glutamine + H2O + 5'-xanthylate(2-) => adenosine 5'-monophosphate(2-) + L-glutamate(1-) + guanosine 5'-monophosphate(2-) + 2 hydron + diphosphate(3-) in the cytosol. GMP synthase (EC 6.3.5.2), encoded by FDFLGJJA_03301. Rhea 11680.
- N(6)-(1,2-dicarboxylatoethyl)-AMP(4-) <=> adenosine 5'-monophosphate(2-) + fumarate(2-) in the cytosol. adenylsuccinate lyase (EC 4.3.2.2), encoded by FDFLGJJA_01847. Rhea 16853.
- SAICAR(4-) <=> 5-amino-1-(5-phospho-D-ribosyl)imidazole-4-carboxamide(2-) + fumarate(2-) in the cytosol. adenylosuccinate lyase (EC 4.3.2.2), encoded by FDFLGJJA_01847. Rhea 23920.
- (S)-dihydroorotate + fumarate(2-) => orotate + succinate(2-) in the cytosol. Fumarate dependent DHORD (EC 1.3.98.1), no gene assigned. Rhea 30059.
- orotidine 5'-phosphate(3-) + diphosphate(3-) <=> orotate + 5-O-phosphonato-alpha-D-ribofuranosyl diphosphate(5-) in the cytosol. orotate phosphoribosyltransferase (EC 2.4.2.10), encoded by FDFLGJJA_04511. Rhea 10380.
- L-glutamine + H2O + 5-O-phosphonato-alpha-D-ribofuranosyl diphosphate(5-) => L-glutamate(1-) + diphosphate(3-) + 5-phospho-beta-D-ribosylaminium(1-) in the cytosol. glutamine phosphoribosyldiphosphate amidotransferase (EC 2.4.2.14), encoded by FDFLGJJA_03089. Rhea 14905.
- ATP(4-) + ammonium + 5'-xanthylate(2-) => adenosine 5'-monophosphate(2-) + guanosine 5'-monophosphate(2-) + 2 hydron + diphosphate(3-) in the cytosol. GMP synthase (EC 6.3.5.2), encoded by FDFLGJJA_03301. Rhea 18301.
- L-aspartate(1-) + GTP(4-) + IMP(2-) => N(6)-(1,2-dicarboxylatoethyl)-AMP(4-) + GDP(3-) + 2 hydron + phosphate in the cytosol. adenylosuccinate synthase (EC 6.3.4.4), encoded by FDFLGJJA_00395. Rhea 15753.
- (S)-dihydroorotate + menaquinone-8 => menaquinol-8 + orotate in the cytosol. dihydroorotic acid (menaquinone-8), encoded by FDFLGJJA_01617. Rhea 29199.
- 5-amino-1-(5-phosphonato-D-ribosyl)imidazole-4-carboxylate <=> 5-carboxylatoamino-1-(5-O-phosphonato-D-ribosyl)imidazole(3-) in the cytosol. phosphoribosylaminoimidazole carboxylase (mutase rxn) (EC 5.4.99.18), encoded by FDFLGJJA_01243. Rhea 13193.
- (S)-dihydroorotate + ubiquinone-8 => orotate + ubiquinol-8 in the cytosol. dihydoorotic acid dehydrogenase (quinone8), encoded by FDFLGJJA_01617. Rhea 28687.
- ATP(4-) + L-glutamine + H2O + UTP(4-) => ADP(3-) + CTP(4-) + L-glutamate(1-) + 2 hydron + phosphate in the cytosol. CTP synthase (glutamine) (EC 6.3.4.2), encoded by FDFLGJJA_03555. Rhea 26426.
- 5-amino-1-(5-phosphonato-D-ribosyl)imidazole-4-carboxylate + L-aspartate(1-) + ATP(4-) => SAICAR(4-) + ADP(3-) + hydron + phosphate in the cytosol. phosphoribosylaminoimidazolesuccinocarboxamide synthase (EC 6.3.2.6), encoded by FDFLGJJA_03227. Rhea 22628.
- D-ribofuranose 5-phosphate(2-) + uracil <=> H2O + pseudouridine 5'-phosphate(2-) in the cytosol. yUMP synthetase, encoded by FDFLGJJA_02942. Rhea 18337.
- ATP(4-) + pseudouridine => ADP(3-) + hydron + pseudouridine 5'-phosphate(2-) in the cytosol. pseudouridine kinase, encoded by FDFLGJJA_02943. Rhea 22448.
- N(epsilon)-(5'-guanylyl)-N(alpha)-acetyl-L-lysine methyl ester(1-) + H2O => guanosine 5'-monophosphate(2-) + N(alpha)-acetyl-L-lysine methyl ester(1+) in the cytosol. Purine Nucleoside Phorphoramidase, encoded by FDFLGJJA_01758. Rhea 33395.

Subsystem: Purine and Pyrimidine Biosynthesis